Path2Models BMID000000142613: Primary bile acid biosynthesis
Organism: Bacillus subtilis subsp. subtilis str. BAB-1
2 reactions and 1 gene.
The model assigns no subsystems; reactions are grouped by the KEGG pathway of their KEGG reaction, so a group may be only a fragment of its pathway. Arrows are two-way because the pipeline did not curate directions.

1. Glycocholate amidohydrolase, EC 3.5.1.24
   glycocholate + H2O <-> glycine + cholate  (intracellular)
   Genes: I653_19430

2. Taurocholate amidohydrolase, EC 3.5.1.24
   H2O + Taurocholate <-> taurine + cholate  (intracellular)
   Genes: I653_19430